SRR9274667.asm1 (Gibbons-Lab/2021_microbiome_course_data): Membrane Lipid Metabolism
Organism: an organism or community that the file does not name
13 reactions and 12 genes.
The model file names no subsystems; reactions are grouped by the subsystem or pathway that their identifiers have in BiGG, VMH, KEGG or MetaCyc, so a group may be only a fragment of its pathway.

1. Acetyl-CoA carboxylase (ACCOAC), EC 6.4.1.2
   Acetyl-CoA + ATP + Bicarbonate -> ADP + H+ + Malonyl CoA + Phosphate  (cytosol)
   Genes: k141_232_58 or k141_232_60 or k141_567_47 or k141_83_26 or (k141_232_58 and k141_83_26) or (k141_292_15 and k141_83_26) or (k141_83_24 and k141_83_25) or (k141_83_24 and k141_83_26)

2. Malonyl-CoA-ACP transacylase (MCOATA), EC 2.3.1.-, 2.3.1.0, 2.3.1.39, 2.3.1.85, 2.3.1.86
   Acyl carrier protein + Malonyl CoA <-> CoA + Malonyl-[acyl-carrier protein]  (cytosol)
   Genes: k141_235_58 or (k141_235_58 and k141_288_143)

3. Acyl-CoA dehydrogenase (hexanoyl-CoA) (ACOAD2f), EC 1.3.99.3
   FAD + Hexanoyl-CoA (n-C6:0CoA) <-> FADH2 + Trans-Hex-2-enoyl-CoA  (cytosol)
   Genes: k141_292_60

4. Acyl-CoA dehydrogenase (octanoyl-CoA) (ACOAD3f), EC 1.3.3.6, 1.3.8.7, 1.3.8.8, 1.3.99.-, 1.3.99.3
   FAD + Octanoyl-CoA (n-C8:0CoA) <-> FADH2 + Trans-Oct-2-enoyl-CoA  (cytosol)
   Genes: k141_292_60

5. Acyl-CoA dehydrogenase (decanoyl-CoA) (ACOAD4f), EC 1.3.99.3
   Decanoyl-CoA (n-C10:0CoA) + FAD <-> Trans-Dec-2-enoyl-CoA + FADH2  (cytosol)
   Genes: k141_292_60

6. Acyl-CoA dehydrogenase (dodecanoyl-CoA) (ACOAD5f), EC 1.3.3.6, 1.3.8.7, 1.3.8.8, 1.3.99.-, 1.3.99.3
   Dodecanoyl-CoA (n-C12:0CoA) + FAD <-> Trans-Dodec-2-enoyl-CoA + FADH2  (cytosol)
   Genes: k141_292_60

7. Acyl-CoA dehydrogenase (tetradecanoyl-CoA) (ACOAD6f), EC 1.3.3.6, 1.3.8.7, 1.3.8.8, 1.3.8.9, 1.3.99.-, 1.3.99.3
   FAD + Tetradecanoyl-CoA (n-C14:0CoA) <-> FADH2 + Trans-Tetradec-2-enoyl-CoA  (cytosol)
   Genes: k141_292_60

8. 3-cis-2-trans-enoyl-CoA isomerase (CTECOAI6), EC 5.3.3.8
   Tetradecenoyl-CoA (n-C14:1CoA) <-> Trans-Tetradec-2-enoyl-CoA  (cytosol)

9. Acyl-CoA dehydrogenase (hexadecanoyl-CoA) (ACOAD7f), EC 1.3.3.6, 1.3.8.7, 1.3.8.8, 1.3.8.9, 1.3.99.-, 1.3.99.3
   FAD + Palmitoyl-CoA (n-C16:0CoA) <-> FADH2 + Trans-Hexadec-2-enoyl-CoA  (cytosol)
   Genes: k141_292_60

10. Acyl-CoA dehydrogenase (octadecanoyl-CoA) (ACOAD8f)
   FAD + Stearoyl-CoA (n-C18:0CoA) <-> FADH2 + Trans-Octadec-2-enoyl-CoA  (cytosol)
   Genes: k141_292_60

11. Acetyl-CoA C-acyltransferase (butanoyl-CoA) (r) (ACACT2r), EC 2.3.1.16, 2.3.1.9
   Acetyl-CoA + Butanoyl-CoA <-> 3-Oxohexanoyl-CoA + CoA  (cytosol)

12. Acyl-CoA dehydrogenase (butanoyl-CoA) (ACOAD1f), EC 1.3.3.6, 1.3.8.1, 1.3.8.7, 1.3.99.-, 1.3.99.3
   Butanoyl-CoA + FAD -> Crotonoyl-CoA + FADH2  (cytosol)
   Genes: k141_292_60

13. Acyl-CoA dehydrogenase (butanoyl-CoA) (ACOAD1fr)
   Crotonoyl-CoA + FADH2 -> Butanoyl-CoA + FAD  (cytosol)
   Genes: k141_292_57 or k141_292_58 or k141_292_60

Genes: k141_232_58, k141_232_60, k141_567_47, k141_83_26, k141_292_15, k141_83_24, k141_83_25, k141_292_60, k141_292_57, k141_292_58, k141_235_58, k141_288_143